PWY-6151-GS in an organism or community that the file does not name
Subsystem of SRR22360822_bin.23 (ParkinsonLab/Chicken_microbiome), a genome-scale metabolic model of an organism or community that the file does not name. It holds 4 reactions and 2 genes.

1. ATP:L-methionine S-adenosyltransferase, EC 2.5.1.6, 2.4.2.13
   H2O + ATP + L-Methionine → PPi + Phosphate + H+ + S-Adenosyl-L-methionine  (cytosol)
   Genes: k141_149072_4381_3254

2. S-(5-deoxy-D-ribos-5-yl)-L-homocysteine homocysteine-lyase, EC 4.4.1.21, 3.13.1.2
   H2O + S-Ribosylhomocysteine ⇌ D-Ribose + Homocysteine  (cytosol)
   Genes: k141_51524_14582_14112

3. S-ribosylhomocysteine lyase, EC 4.4.1.21, 3.13.1.2
   S-Ribosylhomocysteine ⇌ Homocysteine + 4-5-dihydroxy-2-3-pentanedione  (cytosol)
   Genes: k141_51524_14582_14112

4. ATP:L-selenomethione S-adenosyltransferase, EC 2.5.1.6, 2.4.2.13
   H2O + ATP + Selenomethionine → PPi + Phosphate + H+ + Se-Adenosylselenomethionine  (cytosol)
   Genes: k141_149072_4381_3254

Genes: k141_149072_4381_3254, k141_51524_14582_14112